One subsystem of Path2Models BMID000000142328, a genome-scale metabolic model of Neisseria meningitidis serogroup B (strain alpha710): 9 reactions and 5 genes.
The model assigns no subsystems; reactions are grouped by the KEGG pathway of their KEGG reaction, so a group may be only a fragment of its pathway. Arrows are two-way because the pipeline did not curate directions.

- H2O + dioxygen + pyridoxaminium(1+) ⇌ NH4(+) + hydrogen peroxide + pyridoxal in the intracellular. Pyridoxamine:oxygen oxidoreductase (deaminating) (EC 1.4.3.5), encoded by NMBB_1506.
- H2O + pyridoxamine 5'-phosphate(1-) + dioxygen ⇌ NH4(+) + pyridoxal 5'-phosphate + hydrogen peroxide in the intracellular. Pyridoxamine-5'-phosphate:oxygen oxidoreductase (deaminating) (EC 1.4.3.5), encoded by NMBB_1506.
- dioxygen + pyridoxine 5'-phosphate(2-) ⇌ pyridoxal 5'-phosphate + hydrogen peroxide in the intracellular. Pyridoxine 5-phosphate:oxygen oxidoreductase (EC 1.4.3.5), encoded by NMBB_1506.
- dioxygen + pyridoxine ⇌ hydrogen peroxide + pyridoxal in the intracellular. Pyridoxine:oxygen oxidoreductase (deaminating) (EC 1.1.3.12, 1.4.3.5), encoded by NMBB_1506.
- H(+) + pyridoxal + NADPH ⇌ pyridoxine + NADP(+) in the intracellular. Pyridoxine:NADP+ 4-oxidoreductase (EC 1.1.1.65), encoded by NMBB_1506.
- 2 H(+) + NADH(2-) + (2S)-2-amino-3-oxo-4-(phosphonatooxy)butanoate ⇌ 4-(phosphonooxy)-L-threonine + NAD(+) in the intracellular. NAD-dependent threonine 4-phosphate dehydrogenase (EC 1.1.1.262), encoded by NMBB_0207.
- H2O + 4-(phosphonooxy)-L-threonine ⇌ 4-hydroxy-L-threonine + phosphate in the intracellular. O-Phospho-4-hydroxy-L-threonine phospho-lyase (adding water) (EC 4.2.3.1), encoded by NMBB_1355.
- 2-oxoglutarate + 4-(phosphonooxy)-L-threonine ⇌ (R)-3-hydroxy-2-oxo-4-(phosphonatoooxy)butanoate + L-glutamate in the intracellular. O-Phospho-4-hydroxy-L-threonine:2-oxoglutarate aminotransferase (EC 2.6.1.52), encoded by NMBB_1871.
- H(+) + 2 H2O + pyridoxine 5'-phosphate(2-) + phosphate ⇌ 3-ammonio-2-oxopropyl phosphate(1-) + 1-deoxy-D-xylulose 5-phosphate(2-) in the intracellular. pyridoxine 5'-phosphate synthase (EC 2.6.99.2), encoded by NMBB_0496.

Genes: NMBB_1506, NMBB_1355, NMBB_0207, NMBB_1871, NMBB_0496

Subsystem: Vitamin B6 metabolism